Folate biosynthesis in Mediterraneibacter glycyrrhizinilyticus
Subsystem of 342942.7 (emmamglass/ProbioticsAndWomensHealth), a genome-scale metabolic model of Mediterraneibacter glycyrrhizinilyticus. It holds 13 reactions and 15 genes.
The model file names no subsystems; reactions are grouped by the subsystem or pathway that their identifiers have in BiGG, VMH, KEGG or MetaCyc, so a group may be only a fragment of its pathway.
Gene identifiers with a prefix, such as mpz:Marpi_1498, appear to be sequence matches in KEGG and can belong to other species.

- H2O + GTP -> 8-amino-2,12,12-trihydroxy-4,4a,5a,6,9,10,11,11a,12,12a-decahydro-[1,3,2]dioxaphosphinino[4',5':5,6]pyrano[3,2-g]pteridine 2-oxide + PPi + H+ in the cytosol. Molybdenum Cofactor Biosynthesis Protein 1 (EC 4.1.99.18), encoded by mpz:Marpi_1498 or mbu:Mbur_0301 or tgy:X802_05285 or mtuh:I917_06110 or ehl:EHLA_1734.
- H2O + GTP -> Formamidopyrimidine nucleoside triphosphate + H+ in the cytosol. Gtp 8,9-Hydrolase (EC 3.5.4.16), encoded by rto:RTO_04670 or fmo:C4N19_01830.
- H2O + Formamidopyrimidine nucleoside triphosphate <-> 2,5-Diaminopyrimidine nucleoside triphosphate + Formate + H+ in the cytosol. Formamidopyrimidine Nucleoside Triphosphate Amidohydrolase (EC 3.5.4.16), encoded by rto:RTO_04670 or fmo:C4N19_01830.
- 2,5-Diaminopyrimidine nucleoside triphosphate <-> 2,5-Diamino-6-(5'-triphosphoryl-3',4'-trihydroxy-2'-oxopentyl)- amino-4-oxopyrimidine in the cytosol. 2,5-Diaminopyrimidine Nucleoside Triphosphate Mutase (EC 3.5.4.16), encoded by rto:RTO_04670 or fmo:C4N19_01830.
- 2,5-Diamino-6-(5'-triphosphoryl-3',4'-trihydroxy-2'-oxopentyl)- amino-4-oxopyrimidine -> H2O + 7,8-Dihydroneopterin 3'-triphosphate in the cytosol. 2-Amino-4-Hydroxy-6-(Erythro-1,2,3-Trihydroxypropyl) Dihydropteridine Triphosphate Hydrolase (EC 3.5.4.16), encoded by rto:RTO_04670 or fmo:C4N19_01830.
- 7,8-Dihydroneopterin 3'-triphosphate + 3 H2O -> Dihydroneopterin + 3 Phosphate + 2 H+ in the cytosol. 2-Amino-4-Hydroxy-6-(Erythro-1,2,3-Trihydroxypropyl) Dihydropteridine Triphosphate Phosphohydrolase (Alkaline Optimum) (EC 3.1.3.1), encoded by llm:llmg_1854 or pmo:Pmob_1448.
- Dihydroneopterin <-> Glycolaldehyde + 6-hydroxymethyl dihydropterin in the cytosol. Dihydroneopterin Aldolase (EC 4.1.2.25), encoded by csci:HDCHBGLK_03410.
- 6-hydroxymethyl dihydropterin + ATP <-> 2-Amino-4-hydroxy-6-hydroxymethyl-7-8-dihydropteridinediphosphate + AMP + 2 H+ in the cytosol. 2-amino-4-hydroxy-6-hydroxymethyldihydropteridine diphosphokinase (EC 2.7.6.3), encoded by csci:HDCHBGLK_03410.
- ABEE + 2-Amino-4-hydroxy-6-hydroxymethyl-7-8-dihydropteridinediphosphate -> PPi + Dihydropteroate in the cytosol. (2-amino-4-hydroxy-7,8-dihydropteridin-6-yl)methyl-diphosphate:4-aminobenzoate 2-amino-4-hydroxydihydropteridine-6-methenyltransferase (EC 2.5.1.15), encoded by csci:HDCHBGLK_03409.
- Dihydropteroate + ATP + L-Glutamate -> ADP + Phosphate + H+ + Dihydrofolate in the cytosol. 7,8-dihydrofolate synthetase (EC 6.3.2.12, 6.3.2.17), encoded by csci:HDCHBGLK_03406 or rto:RTO_08920.
- ABEE + 6-hydroxymethyl dihydropterin <-> H2O + Dihydropteroate in the cytosol. 2-Amino-4-hydroxy-6-hydroxymethyl-7,8-dihydropteridine:4- (EC 2.5.1.15), encoded by csci:HDCHBGLK_03409.
- H2O + 7,8-Dihydroneopterin 3'-triphosphate -> Dihydroneopterin phosphate + PPi + H+ in the cytosol. Dihydroneopterin triphosphate pyrophosphatase (EC 3.6.1.-, 3.6.1.67), encoded by soi:I872_01805.
- L-Glutamine + Chorismate <-> ADC + L-Glutamate in the cytosol. Aminodeoxychorismate Synthase (EC 2.6.1.85), encoded by hco:LOKO_02855.

Genes: llm:llmg_1854, pmo:Pmob_1448, csci:HDCHBGLK_03406, rto:RTO_08920, mpz:Marpi_1498, mbu:Mbur_0301, tgy:X802_05285, mtuh:I917_06110, ehl:EHLA_1734, rto:RTO_04670, fmo:C4N19_01830, soi:I872_01805, hco:LOKO_02855, csci:HDCHBGLK_03410, csci:HDCHBGLK_03409